EMBL GEMs Marvinbryantia formatexigens DSM 14469: Murein Recycling
Organism: Marvinbryantia formatexigens DSM 14469
11 reactions and 9 genes.
The model file names no subsystems; reactions are grouped by the subsystem or pathway that their identifiers have in BiGG, VMH, KEGG or MetaCyc, so a group may be only a fragment of its pathway.

1. Murein D,D-endopeptidase (murein4px4px4p) (periplasm)
   H2O + Three disacharide linked murein units (tetrapeptide crosslinked tetrapeptide (A2pm->D-ala) & tetrapeptide corsslinked tetrapeptide (A2pm->D-ala)) (middle of chain) => Three disacharide linked murein units (tetrapeptide crosslinked tetrapeptide (A2pm->D-ala), one uncrosslinked tetrapaptide) (middle of chain)  (periplasm)

2. Murein lytic transglycosylase (murein4px4p4p) (periplasm)
   Three disacharide linked murein units (tetrapeptide crosslinked tetrapeptide (A2pm->D-ala), one uncrosslinked tetrapaptide) (middle of chain) => N-Acetyl-D-glucosamine(anhydrous)N-Acetylmuramyl-tetrapeptide + Two disacharide linked murein units, tetrapeptide corsslinked tetrapeptide (A2pm->D-ala) (middle of chain)  (periplasm)

3. N-Acetyl-D-glucosamine(anhydrous)N-Acetylmuramyl-tetrapeptide amidase (periplasm)
   N-Acetyl-D-glucosamine(anhydrous)N-Acetylmuramyl-tetrapeptide + H2O => L-alanine-D-glutamate-meso-2,6-diaminoheptanedioate-D-alanine + N-Acetyl-D-glucosamine(anhydrous)N-Acetylmuramic acid  (periplasm)
   Genes: WP_006862707.1 or WP_006864021.1

4. Tetrapeptide (LalaDgluMdapDala) transport via ABC system (periplasm)
   ATP [cytosol] + H2O [cytosol] + L-alanine-D-glutamate-meso-2,6-diaminoheptanedioate-D-alanine [periplasm] => L-alanine-D-glutamate-meso-2,6-diaminoheptanedioate-D-alanine [cytosol] + ADP [cytosol] + H+ [cytosol] + Phosphate [cytosol]
   Genes: (WP_006860668.1 and WP_006861411.1 and WP_006861415.1 and WP_006861416.1 and WP_040782708.1) or (WP_006860746.1 and WP_006861411.1 and WP_006861415.1 and WP_006861416.1 and WP_040782708.1)

5. Tetrapeptide L,D-carboxypeptidase
   L-alanine-D-glutamate-meso-2,6-diaminoheptanedioate-D-alanine + H2O => L-alanine-D-glutamate-meso-2,6-diaminoheptanedioate + D-Alanine  (cytosol)

6. UDP-N-acetylmuramate:L-alanyl-gamma-D-glutamyl-meso-diaminopimelate ligase
   L-alanine-D-glutamate-meso-2,6-diaminoheptanedioate + ATP + UDP-N-acetylmuramate => ADP + H+ + Phosphate + UDP-N-acetylmuramoyl-L-alanyl-D-gamma-glutamyl-meso-2,6-diaminopimelate  (cytosol)

7. Murein D,D-endopeptidase (murein4px4p) (periplasm)
   H2O + Two disacharide linked murein units, tetrapeptide corsslinked tetrapeptide (A2pm->D-ala) (middle of chain) => Two linked disacharide tetrapeptide murein units (uncrosslinked, middle of chain)  (periplasm)

8. Murein lytic transglycosylase (murein4p4p) (periplasm)
   Two linked disacharide tetrapeptide murein units (uncrosslinked, middle of chain) => 2 N-Acetyl-D-glucosamine(anhydrous)N-Acetylmuramyl-tetrapeptide  (periplasm)

9. Murein L,D-endopeptidase (murein5px3p) (periplasm)
   H2O + Two disacharide linked murein units, pentapeptide corsslinked tripeptide (A2pm->A2pm) (middle of chain) => Two linked disacharide pentapeptide and tripeptide murein units (uncrosslinked, middle of chain)  (periplasm)
   Genes: WP_040782642.1

10. Murein lytic transglycosylase (murein4p3p) (periplasm)
   Two linked disacharide tetrapeptide and tripeptide murein units (uncrosslinked, middle of chain) => N-Acetyl-D-glucosamine(anhydrous)N-Acetylmuramyl-tripeptide + N-Acetyl-D-glucosamine(anhydrous)N-Acetylmuramyl-tetrapeptide  (periplasm)

11. N-Acetyl-D-glucosamine(anhydrous)N-Acetylmuramyl-tripeptide amidase (periplasm)
   N-Acetyl-D-glucosamine(anhydrous)N-Acetylmuramyl-tripeptide + H2O => L-alanine-D-glutamate-meso-2,6-diaminoheptanedioate + N-Acetyl-D-glucosamine(anhydrous)N-Acetylmuramic acid  (periplasm)
   Genes: WP_006862707.1 or WP_006864021.1